A KEGG organism pathway
Organism: Burkholderia cenocepacia HI2424 (Prokaryotes > Bacteria > Betaproteobacteria > Burkholderia)
Genes are placed on KEGG's reference pathway by orthology. The organism may not use every step.

## Genes
- Bcen2424_4008: ornithine decarboxylase [K01581; EC 4.1.1.17]
- Bcen2424_0441: ubiquinol-cytochrome c reductase, iron-sulfur subunit [K00411; EC 7.1.1.8]

This pathway is Efferocytosis - Burkholderia cenocepacia HI2424.
KEGG pathway bch04148
Class: Cellular Processes > Transport and catabolism
